One subsystem of SRR9275330.asm1 (Gibbons-Lab/2021_microbiome_course_data), a genome-scale metabolic model of an organism or community that the file does not name: 15 reactions and 14 genes.
The model file names no subsystems; reactions are grouped by the subsystem or pathway that their identifiers have in BiGG, VMH, KEGG or MetaCyc, so a group may be only a fragment of its pathway.

1. Adenylate kinase (Inorganic triphosphate), EC 2.7.4.3
   AMP + Inorganic triphosphate <-> ADP + Diphosphate  (cytosol)
   Genes: k141_36_83

2. Adenylate kinase (Inorganic triphosphate)
   AMP + Inorganic triphosphate <-> ADP + Diphosphate  (cytosol)
   Genes: k141_36_83

3. ADPribose diphosphatase
   ADPribose + H2O -> AMP + Alpha-D-Ribose 5-phosphate + 2 H+  (cytosol)
   Genes: k141_23_17

4. NCAIR synthetase and NCAIR mutase
   5-amino-1-(5-phospho-D-ribosyl)imidazole + ATP + Bicarbonate -> 5-amino-1-(5-phospho-D-ribosyl)imidazole-4-carboxylate + ADP + H+ + Phosphate  (cytosol)
   Genes: k141_62_17 and k141_62_18

5. Aspartate carbamoyltransferase
   L-Aspartate + Carbamoyl phosphate -> N-Carbamoyl-L-aspartate + H+ + Phosphate  (cytosol)
   Genes: k141_3_42

6. ATP pyridoxal 5'-phosphotransferase
   ATP + Pyridoxamine -> ADP + Pyridoxamine 5'-phosphate + H+  (cytosol)
   Genes: k141_25_19

7. DTTP cytidine 5'-phosphotransferase
   Cytidine + DTTP <-> CMP + DTDP + H+  (cytosol)

8. NAD kinase dTTP
   DTTP + NAD+ <-> DTDP + NADP+ + H+  (cytosol)
   Genes: k141_62_104

9. CTP synthase  NH3, EC 6.3.4.2
   ATP + Ammonium + UTP -> ADP + CTP + 2 H+ + Phosphate  (cytosol)
   Genes: k141_58_101

10. Dihydoorotic acid dehydrogenase NAD
   (S)-Dihydroorotate + NAD+ -> H+ + NADH + Orotate  (cytosol)
   Genes: k141_3_37 and k141_3_38

11. Glutamyl-tRNA synthetase
   ATP + L-Glutamate + TRNA (Glu) -> AMP + L-Glutamyl-tRNA(Glu) + Diphosphate  (cytosol)
   Genes: k141_24_80

12. 5-Methylcytosine aminohydrolase, EC 3.5.4.1
   5-Methylcytosine + H2O + H+ -> Ammonium + Thymine  (cytosol)
   Genes: k141_25_120 or k141_33_10

13. Purine-nucleoside phosphorylase (Inosine)
   Inosine + Phosphate <-> Hypoxanthine + Alpha-D-Ribose 1-phosphate  (cytosol)

14. Purine-nucleoside phosphorylase (Xanthosine)
   Phosphate + Xanthosine <-> Alpha-D-Ribose 1-phosphate + Xanthine  (cytosol)

15. ITP cytidine 5'-phosphotransferase
   Cytidine + ITP -> CMP + IDP + H+  (cytosol)
   Genes: k141_43_72

Subsystem: Nucleotide Metabolism